Isoquinoline alkaloid biosynthesis in Bacillus subtilis subsp. subtilis str. RO-NN-1
Subsystem of Path2Models BMID000000141547, a genome-scale metabolic model of Bacillus subtilis subsp. subtilis str. RO-NN-1. It holds 3 reactions and 4 genes.
The model assigns no subsystems; reactions are grouped by the KEGG pathway of their KEGG reaction, so a group may be only a fragment of its pathway. Arrows are two-way because the pipeline did not curate directions.

1. 4-(2-Aminoethyl)-1,2-benzenediol:oxygen oxidoreductase(deaminating)(flavin-containing), EC 1.4.3.21, 1.4.3.4, 1.4.3.6, 1.4.9.2
   H2O + dopamine + dioxygen ⇌ 3,4-dihydroxyphenylacetaldehyde + NH4(+) + hydrogen peroxide  (intracellular)
   Genes: I33_2136

2. L-Tyrosine:oxygen oxidoreductase (deaminating), EC 1.4.3.2
   H(+) + H2O + dioxygen + L-tyrosine zwitterion ⇌ H(+) + NH4(+) + 3-(4-hydroxyphenyl)pyruvate + hydrogen peroxide  (intracellular)
   Genes: I33_1085 or I33_2297 or I33_2322

3. L-tyrosine:2-oxoglutarate aminotransferase, EC 2.6.1.1, 2.6.1.5, 2.6.1.57, 2.6.1.9
   2-oxoglutarate + L-tyrosine zwitterion ⇌ 3-(4-hydroxyphenyl)pyruvate + L-glutamate  (intracellular)
   Genes: I33_1085 or I33_2297 or I33_2322